One subsystem of 47246.0 (lanl/friendlyNets), a genome-scale metabolic model of [Clostridium] viride: 45 reactions and 21 genes.
The model file names no subsystems; reactions are grouped by the subsystem or pathway that their identifiers have in BiGG, VMH, KEGG or MetaCyc, so a group may be only a fragment of its pathway.

1. ATP:CMP phosphotransferase, EC 2.7.4.14, 2.7.4.25
   ATP + CMP + H+ ⇌ ADP + CDP  (cytosol)
   Genes: HIT80508.1

2. ATP:CDP phosphotransferase, EC 2.7.4.6
   ATP + CDP → ADP + CTP  (cytosol)

3. 2'-Deoxyuridine 5'-triphosphate:oxydized-thioredoxin 2'-oxidoreductase, EC 1.17.4.2
   trdrd + CTP → trdox + H2O + dCTP  (cytosol)
   Genes: HIT79639.1 or HIT78971.1 or HIT80335.1

4. dCTP:cytidine 5'-phosphotransferase, EC 2.7.1.48
   dCTP + Cytidine ⇌ CMP + H+ + dCDP  (cytosol)
   Genes: HIT80215.1 or HIT79796.1

5. ATP:dCMP phosphotransferase, EC 2.7.4.14, 2.7.4.25
   dCMP + ATP + H+ ⇌ dCDP + ADP  (cytosol)
   Genes: HIT80508.1

6. dCTP:uridine 5'-phosphotransferase, EC 2.7.1.48
   Uridine + dCTP ⇌ H+ + UMP + dCDP  (cytosol)
   Genes: HIT80215.1 or HIT79796.1

7. dATP:uridine 5'-phosphotransferase, EC 2.7.1.48
   dATP + Uridine ⇌ dADP + H+ + UMP  (cytosol)
   Genes: HIT80215.1 or HIT79796.1

8. dGTP:uridine 5'-phosphotransferase, EC 2.7.1.48
   dGTP + Uridine ⇌ H+ + UMP + dGDP  (cytosol)
   Genes: HIT80215.1 or HIT79796.1

9. dUTP:uridine 5'-phosphotransferase, EC 2.7.1.48
   Uridine + dUTP ⇌ H+ + UMP + dUDP  (cytosol)
   Genes: HIT80215.1 or HIT79796.1

10. ITP:uridine 5'-phosphotransferase, EC 2.7.1.48
   ITP + Uridine ⇌ H+ + IDP + UMP  (cytosol)
   Genes: HIT80215.1

11. ITP:cytidine 5'-phosphotransferase, EC 2.7.1.48
   ITP + Cytidine ⇌ IDP + CMP + H+  (cytosol)
   Genes: HIT80215.1

12. ATP:UMP phosphotransferase, EC 2.7.4.14, 2.7.4.22, 2.7.4.4
   ATP + H+ + UMP → ADP + UDP  (cytosol)

13. dUTP:cytidine 5'-phosphotransferase, EC 2.7.1.48
   dUTP + Cytidine ⇌ dUDP + CMP + H+  (cytosol)
   Genes: HIT80215.1 or HIT79796.1

14. ATP:dUMP phosphotransferase, EC 2.7.4.4, 2.7.4.9
   ATP + H+ + dUMP ⇌ ADP + dUDP  (cytosol)
   Genes: HIT78999.1

15. dGTP:cytidine 5'-phosphotransferase, EC 2.7.1.48
   dGTP + Cytidine ⇌ CMP + H+ + dGDP  (cytosol)
   Genes: HIT80215.1 or HIT79796.1

16. dATP:cytidine 5'-phosphotransferase, EC 2.7.1.48
   dATP + Cytidine ⇌ CMP + H+ + dADP  (cytosol)
   Genes: HIT80215.1 or HIT79796.1

17. CTP diphosphohydrolase (diphosphate-forming), EC 3.6.1.-, 3.6.1.65, 3.6.1.8
   H2O + CTP → PPi + CMP + 2 H+  (cytosol)
   Genes: HIT79799.1

18. (S)-Dihydroorotate amidohydrolase, EC 3.5.2.3
   S-Dihydroorotate + H2O ⇌ N-Carbamoyl-L-aspartate + H+  (cytosol)
   Genes: HIT79816.1

19. GTP:cytidine 5'-phosphotransferase, EC 2.7.1.-, 2.7.1.48
   GTP + Cytidine → GDP + CMP + H+  (cytosol)
   Genes: HIT80215.1

20. hydrogen-carbonate:L-glutamine amido-ligase (ADP-forming, carbamate-phosphorylating), EC 6.3.5.5
   H2O + 2 ATP + L-Glutamine + H2CO3 → 2 ADP + Phosphate + L-Glutamate + 2 H+ + Carbamoylphosphate  (cytosol)
   Genes: HIT79818.1 and HIT79302.1

21. ATP:cytidine 5'-phosphotransferase, EC 2.7.1.-, 2.7.1.213, 2.7.1.48
   ATP + Cytidine → ADP + CMP + H+  (cytosol)
   Genes: HIT80215.1

22. (S)-dihydroorotate:NAD+ oxidoreductase, EC 1.3.1.14, 1.3.3.2
   NAD + S-Dihydroorotate ⇌ NADH + H+ + Orotate  (cytosol)
   Genes: HIT79321.1 or HIT79322.1

23. Orotidine-5'-phosphate:diphosphate phospho-alpha-D-ribosyl-transferase, EC 2.4.2.10
   Orotate + PRPP → PPi + H+ + Orotidylic acid  (cytosol)
   Genes: HIT79964.1

24. orotidine-5'-phosphate carboxy-lyase (UMP-forming), EC 4.1.1.23
   Orotidylic acid + H+ → UMP + CO2  (cytosol)
   Genes: HIT79817.1

25. deoxyuridine:orthophosphate 2-deoxy-D-ribosyltransferase, EC 2.4.2.1, 2.4.2.23, 2.4.2.3
   Deoxyuridine + Phosphate ⇌ Uracil + deoxyribose-1-phosphate  (cytosol)
   Genes: HIT79941.1

26. UMP:diphosphate phospho-alpha-D-ribosyltransferase, EC 2.4.2.9
   Uracil + PRPP → PPi + H+ + UMP  (cytosol)
   Genes: HIT79815.1 and HIT79336.1

27. Uridine ribohydrolase, EC 3.2.2.3, 3.2.2.8
   Uracil + D-Ribose → H2O + Uridine  (cytosol)

28. dTTP:uridine 5'-phosphotransferase, EC 2.7.1.48
   Uridine + TTP → H+ + UMP + dTDP  (cytosol)
   Genes: HIT80215.1 or HIT79796.1

29. ATP:dTMP phosphotransferase, EC 2.7.4.12, 2.7.4.13, 2.7.4.9
   dTMP + ATP + H+ ⇌ ADP + dTDP  (cytosol)
   Genes: HIT78999.1

30. ATP:dTDP phosphotransferase, EC 2.7.4.6
   ATP + dTDP → ADP + TTP  (cytosol)

31. dTTP:cytidine 5'-phosphotransferase, EC 2.7.1.48
   TTP + Cytidine → CMP + H+ + dTDP  (cytosol)
   Genes: HIT80215.1 or HIT79796.1

32. UTP:uridine 5'-phosphotransferase, EC 2.7.1.48
   UTP + Uridine → UDP + H+ + UMP  (cytosol)
   Genes: HIT80215.1 or HIT79796.1

33. GTP:uridine 5'-phosphotransferase, EC 2.7.1.48
   GTP + Uridine → GDP + H+ + UMP  (cytosol)
   Genes: HIT80215.1

34. ATP:uridine 5'-phosphotransferase, EC 2.7.1.48
   ATP + Uridine → ADP + H+ + UMP  (cytosol)
   Genes: HIT80215.1

35. ATP:deoxycitidine 5'-phosphotransferase, EC 2.7.1.145, 2.7.1.74
   Deoxycytidine + ATP → ADP + H+ + dCMP  (cytosol)

36. dCMP aminohydrolase, EC 3.5.4.12
   H2O + H+ + dCMP → dUMP + NH3  (cytosol)
   Genes: HIT79222.1

37. 5,10-methylenetetrahydrofolate,NADPH:dUMP C-methyltransferase, EC 2.1.1.148
   FADH2 + 5-10-Methylenetetrahydrofolate + dUMP → FAD + H+ + Tetrahydrofolate + dTMP  (cytosol)

38. ATP:deoxyuridine 5'-phosphotransferase, EC 2.7.1.21
   ATP + Deoxyuridine → ADP + H+ + dUMP  (cytosol)

39. ATP:UDP phosphotransferase, EC 2.7.4.6
   ATP + UDP → ADP + UTP  (cytosol)

40. Uridine triphosphate pyrophosphohydrolase, EC 3.6.1.19, 3.6.1.8
   H2O + UTP → PPi + 2 H+ + UMP  (cytosol)
   Genes: HIT79799.1

41. UTP:L-glutamine amido-ligase (ADP-forming), EC 6.3.4.2
   H2O + ATP + L-Glutamine + UTP → ADP + Phosphate + L-Glutamate + CTP + 2 H+  (cytosol)
   Genes: HIT79300.1

42. 2'-Deoxyuridine 5'-triphosphate:oxydized-thioredoxin 2'-oxidoreductase, EC 1.17.4.2
   UTP + trdrd → H2O + dUTP + trdox  (cytosol)
   Genes: HIT79639.1 or HIT78971.1 or HIT80335.1

43. dUTP nucleotidohydrolase, EC 3.6.1.19, 3.6.1.23
   H2O + dUTP → PPi + 2 H+ + dUMP  (cytosol)
   Genes: HIT80377.1

44. UTP:ammonia ligase(ADP-forming), EC 6.3.4.2
   ATP + NH3 + UTP → ADP + Phosphate + CTP + 2 H+  (cytosol)
   Genes: HIT79300.1

45. UTP:cytidine 5'-phosphotransferase, EC 2.7.1.48
   UTP + Cytidine → UDP + CMP + H+  (cytosol)
   Genes: HIT80215.1

Subsystem: Pyrimidine metabolism